iNJ661_middlebrook_ficha2 (rocobull/Trabalho_BS_Grupo1): Reactions with no subsystem
Organism: an organism or community that the file does not name
23 reactions.

- Acetyl-CoA + ATP + Bicarbonate <=> ADP + H+ + Malonyl-CoA + Phosphate in the cytoplasm. acetyl-CoA carboxylase, reversible reaction, no gene assigned.
- FMN + H2O => Phosphate + Riboflavin in the cytoplasm. acid phosphatase (FMN), no gene assigned.
- H2O + NAD+ + Phenylacetaldehyde => 2 H+ + NADH + Phenylacetic acid in the cytoplasm. aldehyde dehydrogenase (phenylacetaldehyde, NAD), no gene assigned.
- Citrate <=> Acetate + Oxaloacetate in the cytoplasm. Citrate lyase (reversible), no gene assigned.
- 2-Carboxy-2,5-dihydro-5-oxofuran-2-acetate => 5-Oxo-4,5-dihydrofuran-2-acetate + CO2 + H+ in the cytoplasm. 4-carboxymuconolactone decarboxylase (EC 4.1.1.44), no gene assigned.
- ATP + CO2 + 7,8-Diaminononanoate <=> ADP + Dethiobiotin + 3 H+ + Phosphate in the cytoplasm. dethiobiotin synthase, no gene assigned.
- 3-Dehydroquinate <=> 3-Dehydroshikimate + H2O in the cytoplasm. 3-dehydroquinate dehydratase, no gene assigned.
- 2 ferredoxin (oxidized) 2[4Fe-4S] + H2 <=> 2 ferredoxin (reduced) 2[4Fe-4S] + 2 H+ in the cytoplasm. Ech hydrogenase (no electron transport), no gene assigned.
- D-Fructose 6-phosphate + L-Glutamine <=> D-Glucosamine 6-phosphate + L-Glutamate in the cytoplasm. Glutamine-fructose-6-phosphate transaminase, no gene assigned.
- 0.001681 acyl phosphatidylinositol mannoside (tuberculosis) + 0.001488 acyl phosphatidylinositol mannoside di-mannose (tuberculosis) + 0.001335 acyl phosphatidylinositol mannoside tri-mannose (tuberculosis) + 0.001211 acyl phosphatidylinositol mannoside tetra-mannose (tuberculosis) + 0.001274 di-acyl phosphatidylinositol mannoside di-mannose (tuberculosis) + 0.002076 phosphatidylinositol mannoside (tuberculosis) + 0.00179 phosphatidylinositol mannoside di-mannose (tuberculosis) + 0.001573 phosphatidylinositol mannoside tri-mannose (tuberculosis) + 0.001403 phosphatidylinositol mannoside tetra-mannose (tuberculosis) + 0.001266 phosphatidylinositol mannoside penta-mannose (tuberculosis) + 0.001154 phosphatidylinositol mannoside hexa-mannose (tuberculosis) + 0.230181 N-Acetyl-D-glucosamine 1-phosphate + 0.405957 L-Alanine + 0.139026 AMP + 0.000731 arabinan-arabinofuranose-galactofuranosyl(30)-rhamanosyl-N-acetylglucosamyl-undecaprenyl diphosphate (M tb) + 0.015676 Arachidic acid + 0.120416 L-Arginine + 0.047699 L-Asparagine + 0.120308 L-Aspartate + 60 ATP + 0.005859 cardiolipin (dihexadecanoyl, dimethylstearoyl) + 0.250951 CMP + 0.022 L-Cysteine + 0.003492 dAMP + 0.006663 dCMP + 0.006659 dGMP + 0.003653 dTMP + 0.001498 iron(III) chelated carboxymycobactin T (R=8 carbon, final carbon is carboxyl group) + 0.055474 D-Galactose + 0.163152 D-Glucose + 0.05812 L-Glutamine + 0.090007 L-Glutamate + 0.335808 Glycine + 0.025359 Glycerol + 0.243651 GMP + 60 H2O + 0.235152 Hexadecanoate (n-C16:0) + 0.01094 Hexadecenoate (n-C16:1) + 0.058352 hexacosanoate (n-C26:0) + 0.040617 L-Histidine + 0.087731 L-Isoleucine + 0.003338 keto mycolate (2 cyclopropanated rings) + 0.204706 L-Leucine + 0.03909 L-Lysine + 0.095065 D-Mannose + 0.00784 methyl behenic acid + 0.001402 mycobactin S + 0.034889 L-Methionine + 0.001184 phenolic glycolipid (Mtb) + 0.003291 keto mycolate (1 cyclopropanated rings) + 0.003365 methoxy mycolate (1 cyclopropanated ring) + 0.095802 10-methylstearic acid + 0.011003 mycolate (2 cyclopropanated rings) + 0.034837 octadecanoate (n-C18:0) + 0.009849 octadecenoate (n-C18:1) + 0.00724 1,2-dihexadecanoyl-sn-glycerol 3-phosphate + 0.006798 1,2-sn-glycerol 3-phosphate + 0.006407 1,2-sn-glycerol 3-phosphate + 0.001251 penta-acyl trehalose + 0.000273 phthiocerol dimycocerosate A (Mtb) + 0.004061 phosphatidylethanolamine (dihexadecanoyl, n-C16:0) + 0.01885 peptidoglycan subunit (for Mycobacterium tuberculosis) + 0.01885 peptidoglycan subunit (for Mycobacterium tuberculosis) + 0.006487 Phosphatidylglycerol (dihexadecanoyl, n-C16:0) + 0.00613 Phosphatidylglycerol (hexadecanoyl, methylstearoyl) + 0.00581 Phosphatidylglycerol (dimethylstearoyl, C19:0) + 0.006453 phenol palmitic acid + 0.048102 L-Phenylalanine + 0.000263 phenol phthiocerol dimycocerosate (Mtb) + 0.138034 L-Proline + 0.021723 D-Ribose + 0.143397 L-Serine + 0.001137 sulfonated tetra-acyl trehalose + 0.001176 tetra-acyl trehalose + 0.135712 L-Threonine + 0.001106 tetramycolyl hexaarabinoside (tdm1 + tdm2 +tre) (Mtb) + 0.0011 tetramycolyl hexaarabinoside (tdm1 + tdm3 + tre) (Mtb) + 0.001104 tetramycolyl hexaarabinoside (tdm1 + tdm4 + tre) (Mtb) + 0.001097 tetramycolyl hexaarabinoside (tdm2 + tdm3 + tre) (Mtb) + 0.00797 Trehalose + 0.006491 alpha,alpha'-Trehalose 6-phosphate + 0.006474 trehalose 2 sulfate + 0.020124 L-Tryptophan + 0.012193 tetradecanoate (n-C14:0) + 0.031756 L-Tyrosine + 0.001008 Undecaprenyl-diphospho-N-acetylmuramoyl-(N-acetylglucosamine)-L-alanyl-D-glutamyl-L-lysyl-D-alanyl-D-alanine + 0.001008 Undecaprenyl-diphospho-N-acetylmuramoyl-(N-acetylglucosamine)-L-alanyl-gamma-D-glutamyl-L-lysyl-D-alanyl-D-alanine + 0.000986 Undecaprenyl-diphospho-N-acetylmuramoyl-(N-acetylglucosamine)-L-ala-D-glu-meso-2,6-diaminopimeloyl-D-ala-D-ala + 0.002793 UDP-N-acetylmuramate + 0.000977 Undecaprenyl-diphospho-N-glycolylmuramoyl-(N-acetylglucosamine)-L-ala-D-glu-meso-2,6-diaminopimeloyl-D-ala-D-ala + 0.131604 UMP + 0.205827 L-Valine => 60 ADP + 60 H+ + 60 Phosphate in the cytoplasm. biomass composition for Mycobacterium tuberculosis (v 0.1) - 60 atp, no gene assigned.
- L-Glutamate + H2O + NAD+ <=> 2-Oxoglutarate + H+ + NADH + Ammonium in the cytoplasm. glutamate dehydrogenase (NAD), no gene assigned.
- (S)-2-Acetolactate + H+ + NADPH => (R)-2,3-Dihydroxy-3-methylbutanoate + NADP+ in the cytoplasm. acetohydroxy acid isomeroreductase, no gene assigned.
- (S)-2-Aceto-2-hydroxybutanoate + H+ + NADPH => (R)-2,3-Dihydroxy-3-methylpentanoate + NADP+ in the cytoplasm. ketol-acid reductoisomerase (2-Aceto-2-hydroxybutanoate), no gene assigned.
- 2 Ferricytochrome c + L-Lactate => 2 Ferrocytochrome c + Pyruvate in the cytoplasm. L-Lactate dehydrogenase irreversible, no gene assigned.
- L-Lactate + Ubiquinone-8 => Pyruvate + Ubiquinol-8 in the cytoplasm. L-Lactate dehydrogenase (ubiquinone), no gene assigned.
- L-Lactate + Menaquinone 8 => Menaquinol 8 + Pyruvate in the cytoplasm. L-Lactate dehydrogenase (menaquinone), no gene assigned.
- H+ + Nicotinate + 5-Phospho-alpha-D-ribose 1-diphosphate <=> Nicotinate D-ribonucleotide + Diphosphate in the cytoplasm. NAPRTase (rev), no gene assigned.
- ATP + H+ + Nicotinate D-ribonucleotide => Deamino-NAD+ + Diphosphate in the cytoplasm. nicotinate-nucleotide adenylyltransferase, no gene assigned.
- 3'-Phosphoadenylyl sulfate + Reduced thioredoxin <=> 2 H+ + Adenosine 3',5'-bisphosphate + Sulfite + Oxidized thioredoxin in the cytoplasm. Phosphoadenosine phosphosulfate reductase, no gene assigned.
- D-Glucose + Phosphate <=> D-Glucose 6-phosphate + H2O in the cytoplasm. Polyphosphate glucokinase reversible, no gene assigned.
- 1-(5-Phosphoribosyl)-5-[(5-phosphoribosylamino)methylideneamino]imidazole-4-carboxamide => 5-[(5-phospho-1-deoxyribulos-1-ylamino)methylideneamino]-1-(5-phosphoribosyl)imidazole-4-carboxamide in the cytoplasm. 1-(5-phosphoribosyl)-5-[(5-phosphoribosylamino)methylideneamino)imidazole-4-carboxamide isomerase (irreversible), no gene assigned.
- ATP + L-Ribulose <=> ADP + H+ + L-Ribulose 5-phosphate in the cytoplasm. L-ribulokinase (L-ribulose) (reversible), no gene assigned.
- ATP + Thiamin monophosphate <=> ADP + Thiamine diphosphate in the cytoplasm. thiamine-phosphate kinase, no gene assigned.